UTP and CTP dephosphorylation I in an organism or community that the file does not name
Subsystem of filtered-Reactions.tbl (DriesClose/Validation-PaRMMoSaHN), a genome-scale metabolic model of an organism or community that the file does not name. It holds 16 reactions and 12 genes.

reaction | equation | compartment | EC | gene rule | PMID
rxn00062_c0: ATP phosphohydrolase (protein-secreting) | H2O + ATP => Phosphate + H+ + ADP | cytosol | 7.1.2.2, 3.6.3.14 | (EGBHEG_24755 and EGBHEG_24765) or EGBHEG_01710 or EGBHEG_01930 or EGBHEG_05205 or EGBHEG_05210 or EGBHEG_07350 or EGBHEG_15060 or EGBHEG_15105 or EGBHEG_18725 or EGBHEG_19315 | -
rxn00120_c0: UTP phosphohydrolase | H2O + UTP => Phosphate + H+ + UDP | cytosol | 3.6.1.15 | - | -
rxn00241_c0: GTP phosphohydrolase (vesicle-releasing) | H2O + GTP => Phosphate + H+ + GDP | cytosol | 3.6.1.15 | - | -
rxn00410_c0: UTP:ammonia ligase(ADP-forming) | NH3 + ATP + UTP => Phosphate + 2 H+ + ADP + CTP | cytosol | 6.3.4.2 | EGBHEG_24660 | -
rxn00408_c0: CTP phosphohydrolase | H2O + CTP => Phosphate + H+ + CDP | cytosol | 3.6.1.15 | - | -
rxn00412_c0: UTP:L-glutamine amido-ligase (ADP-forming) | H2O + ATP + L-Glutamine + UTP => Phosphate + 2 H+ + ADP + L-Glutamate + CTP | cytosol | 6.3.4.2 | EGBHEG_24660 | -
rxn00436_c0: Thiamin diphosphate phosphohydrolase | H2O + TPP => Phosphate + 2 H+ + Thiamine phosphate | cytosol | 3.6.1.15 | - | -
rxn00513_c0: ITP phosphohydrolase | H2O + ITP => Phosphate + H+ + IDP | cytosol | 3.6.1.15 | - | -
rxn01666_c0: NTP phosphohydrolase | H2O + NTP => Phosphate + H+ + NDP | cytosol | 3.6.1.15 | - | -
rxn01677_c0: dUTP nucleotidohydrolase | H2O + dUTP => Phosphate + H+ + dUDP | cytosol | 3.6.1.15 | - | -
rxn09011_c0: nucleoside-triphosphatase (dITP) | H2O + dITP => Phosphate + H+ + dIDP | cytosol | 3.6.1.15 | - | -
rxn09012_c0: nucleoside-triphosphatase (XTP) | H2O + XTP => Phosphate + H+ + XDP | cytosol | 3.6.1.15 | - | -
rxn09516_c0: nucleoside triphosphate phosphohydrolase | H2O + dGTP => Phosphate + H+ + dGDP | cytosol | 3.6.1.15 | - | -
rxn10583_c0: nucleoside triphosphate phosphohydrolase | H2O + dATP => Phosphate + H+ + dADP | cytosol | 3.6.1.15 | - | -
rxn10584_c0: nucleoside triphosphate phosphohydrolase | H2O + dCTP => Phosphate + H+ + dCDP | cytosol | 3.6.1.15 | - | -
rxn38189_c0: NUCLEOSIDE-TRIPHOSPHATASE-RXN | H2O + TTP => Phosphate + H+ + dTDP | cytosol | 3.6.1.15 | - | -

Genes: EGBHEG_24755, EGBHEG_24765, EGBHEG_01710, EGBHEG_01930, EGBHEG_05205, EGBHEG_05210, EGBHEG_07350, EGBHEG_15060, EGBHEG_15105, EGBHEG_18725, EGBHEG_19315, EGBHEG_24660